Fatty acid biosynthesis - Bordetella holmesii 44057
KEGG pathway bhm00061
Organism: Bordetella holmesii 44057 (Prokaryotes > Bacteria > Betaproteobacteria > Bordetella)
Derived from the reference map by orthology, which does not show that the pathway is active here.
Only part of this genome's gene assignments is listed here.
Class: Metabolism > Lipid metabolism

Fatty acid biosynthesis, elongation (module M00083, complete in this genome)
(1) Acetyl-[acyl-carrier protein] + Malonyl-[acyl-carrier protein] => Acetoacetyl-[acp]. Acetyl-[acyl-carrier protein] + Malonyl-[acyl-carrier protein] <=> Acetoacetyl-[acp] + CO2 + Acyl-carrier protein (R04355, EC 2.3.1.179). Catalysed by 3-oxoacyl-[acyl-carrier-protein] synthase II: fabF (D558_2290).
(2) Acetoacetyl-[acp] <=> (3R)-3-Hydroxybutanoyl-[acyl-carrier protein]. (3R)-3-Hydroxybutanoyl-[acyl-carrier protein] + NADP+ <=> Acetoacetyl-[acp] + NADPH + H+ (R04533, EC 1.1.1.100). Catalysed by 3-oxoacyl-[acyl-carrier protein] reductase: D558_1156, D558_2820, D558_3809.
(3) (3R)-3-Hydroxybutanoyl-[acyl-carrier protein] <=> But-2-enoyl-[acyl-carrier protein]. (3R)-3-Hydroxybutanoyl-[acyl-carrier protein] <=> But-2-enoyl-[acyl-carrier protein] + H2O (R04428, EC 4.2.1.59). Catalysed by 3-hydroxyacyl-[acyl-carrier-protein] dehydratase: fabZ (D558_3459).
(4) But-2-enoyl-[acyl-carrier protein] <=> Butyryl-[acp]. Butyryl-[acp] + NAD+ <=> But-2-enoyl-[acyl-carrier protein] + NADH + H+ (R04429, EC 1.3.1.9). Catalysed by enoyl-[acyl-carrier protein] reductase I: fabI (D558_2062), D558_3021. Alternatively: Butyryl-[acp] + NADP+ <=> But-2-enoyl-[acyl-carrier protein] + NADPH + H+ (R04430, EC 1.3.1.10). Catalysed by enoyl-[acyl-carrier protein] reductase I: fabI, D558_3021.
(5) Butyryl-[acp] + Malonyl-[acyl-carrier protein] => 3-Oxohexanoyl-[acp]. Butyryl-[acp] + Malonyl-[acyl-carrier protein] <=> 3-Oxohexanoyl-[acp] + CO2 + Acyl-carrier protein (R04952, EC 2.3.1.179). Catalysed by 3-oxoacyl-[acyl-carrier-protein] synthase II: fabF.
(6) 3-Oxohexanoyl-[acp] <=> (3R)-3-Hydroxyhexanoyl-[acyl-carrier protein]. (3R)-3-Hydroxyhexanoyl-[acyl-carrier protein] + NADP+ <=> 3-Oxohexanoyl-[acp] + NADPH + H+ (R04953, EC 1.1.1.100). Catalysed by 3-oxoacyl-[acyl-carrier protein] reductase: D558_1156, D558_2820, D558_3809.
(7) (3R)-3-Hydroxyhexanoyl-[acyl-carrier protein] <=> trans-Hex-2-enoyl-[acp]. (3R)-3-Hydroxyhexanoyl-[acyl-carrier protein] <=> trans-Hex-2-enoyl-[acp] + H2O (R04954, EC 4.2.1.59). Catalysed by 3-hydroxyacyl-[acyl-carrier-protein] dehydratase: fabZ.
(8) trans-Hex-2-enoyl-[acp] <=> Hexanoyl-[acp]. Hexanoyl-[acp] + NAD+ <=> trans-Hex-2-enoyl-[acp] + NADH + H+ (R04955, EC 1.3.1.9). Catalysed by enoyl-[acyl-carrier protein] reductase I: fabI, D558_3021. Alternatively: Hexanoyl-[acp] + NADP+ <=> trans-Hex-2-enoyl-[acp] + NADPH + H+ (R04956, EC 1.3.1.10). Catalysed by enoyl-[acyl-carrier protein] reductase I: fabI, D558_3021.
(9) Hexanoyl-[acp] + Malonyl-[acyl-carrier protein] => 3-Oxooctanoyl-[acp]. Hexanoyl-[acp] + Malonyl-[acyl-carrier protein] <=> 3-Oxooctanoyl-[acp] + CO2 + Acyl-carrier protein (R04957, EC 2.3.1.179). Catalysed by 3-oxoacyl-[acyl-carrier-protein] synthase II: fabF.
(10) 3-Oxooctanoyl-[acp] <=> (3R)-3-Hydroxyoctanoyl-[acyl-carrier protein]. (3R)-3-Hydroxyoctanoyl-[acyl-carrier protein] + NADP+ <=> 3-Oxooctanoyl-[acp] + NADPH + H+ (R04536, EC 1.1.1.100). Catalysed by 3-oxoacyl-[acyl-carrier protein] reductase: D558_1156, D558_2820, D558_3809.
(11) (3R)-3-Hydroxyoctanoyl-[acyl-carrier protein] <=> trans-Oct-2-enoyl-[acp]. (3R)-3-Hydroxyoctanoyl-[acyl-carrier protein] <=> trans-Oct-2-enoyl-[acp] + H2O (R04537, EC 4.2.1.59). Catalysed by 3-hydroxyacyl-[acyl-carrier-protein] dehydratase: fabZ.
(12) trans-Oct-2-enoyl-[acp] <=> Octanoyl-[acp]. Octanoyl-[acp] + NAD+ <=> trans-Oct-2-enoyl-[acp] + NADH + H+ (R04958, EC 1.3.1.9). Catalysed by enoyl-[acyl-carrier protein] reductase I: fabI, D558_3021. Alternatively: Octanoyl-[acp] + NADP+ <=> trans-Oct-2-enoyl-[acp] + NADPH + H+ (R04959, EC 1.3.1.10). Catalysed by enoyl-[acyl-carrier protein] reductase I: fabI, D558_3021.
(13) Octanoyl-[acp] + Malonyl-[acyl-carrier protein] => 3-Oxodecanoyl-[acp]. Octanoyl-[acp] + Malonyl-[acyl-carrier protein] <=> 3-Oxodecanoyl-[acp] + CO2 + Acyl-carrier protein (R04960, EC 2.3.1.179). Catalysed by 3-oxoacyl-[acyl-carrier-protein] synthase II: fabF.
(14) 3-Oxodecanoyl-[acp] <=> (3R)-3-Hydroxydecanoyl-[acyl-carrier protein]. (3R)-3-Hydroxydecanoyl-[acyl-carrier protein] + NADP+ <=> 3-Oxodecanoyl-[acp] + NADPH (R04534, EC 1.1.1.100). Catalysed by 3-oxoacyl-[acyl-carrier protein] reductase: D558_1156, D558_2820, D558_3809.
(15) (3R)-3-Hydroxydecanoyl-[acyl-carrier protein] <=> trans-Dec-2-enoyl-[acp]. (3R)-3-Hydroxydecanoyl-[acyl-carrier protein] <=> trans-Dec-2-enoyl-[acp] + H2O (R04535, EC 4.2.1.59). Catalysed by 3-hydroxyacyl-[acyl-carrier-protein] dehydratase: fabZ.
(16) trans-Dec-2-enoyl-[acp] <=> Decanoyl-[acp]. Decanoyl-[acp] + NAD+ <=> trans-Dec-2-enoyl-[acp] + NADH + H+ (R04961, EC 1.3.1.9). Catalysed by enoyl-[acyl-carrier protein] reductase I: fabI, D558_3021. Alternatively: Decanoyl-[acp] + NADP+ <=> trans-Dec-2-enoyl-[acp] + NADPH + H+ (R04962, EC 1.3.1.10). Catalysed by enoyl-[acyl-carrier protein] reductase I: fabI, D558_3021.
(17) Decanoyl-[acp] + Malonyl-[acyl-carrier protein] => 3-Oxododecanoyl-[acp]. Decanoyl-[acp] + Malonyl-[acyl-carrier protein] <=> 3-Oxododecanoyl-[acp] + CO2 + Acyl-carrier protein (R04963, EC 2.3.1.179). Catalysed by 3-oxoacyl-[acyl-carrier-protein] synthase II: fabF.
(18) 3-Oxododecanoyl-[acp] <=> (3R)-3-Hydroxydodecanoyl-[acyl-carrier protein]. (3R)-3-Hydroxydodecanoyl-[acyl-carrier protein] + NADP+ <=> 3-Oxododecanoyl-[acp] + NADPH + H+ (R04964, EC 1.1.1.100). Catalysed by 3-oxoacyl-[acyl-carrier protein] reductase: D558_1156, D558_2820, D558_3809.
(19) (3R)-3-Hydroxydodecanoyl-[acyl-carrier protein] <=> trans-Dodec-2-enoyl-[acp]. (3R)-3-Hydroxydodecanoyl-[acyl-carrier protein] <=> trans-Dodec-2-enoyl-[acp] + H2O (R04965, EC 4.2.1.59). Catalysed by 3-hydroxyacyl-[acyl-carrier-protein] dehydratase: fabZ.
(20) trans-Dodec-2-enoyl-[acp] <=> Dodecanoyl-[acyl-carrier protein]. Dodecanoyl-[acyl-carrier protein] + NAD+ <=> trans-Dodec-2-enoyl-[acp] + NADH + H+ (R04724, EC 1.3.1.9). Catalysed by enoyl-[acyl-carrier protein] reductase I: fabI, D558_3021. Alternatively: Dodecanoyl-[acyl-carrier protein] + NADP+ <=> trans-Dodec-2-enoyl-[acp] + NADPH + H+ (R04725, EC 1.3.1.10). Catalysed by enoyl-[acyl-carrier protein] reductase I: fabI, D558_3021.
(21) Dodecanoyl-[acyl-carrier protein] + Malonyl-[acyl-carrier protein] => 3-Oxotetradecanoyl-[acp]. Dodecanoyl-[acyl-carrier protein] + Malonyl-[acyl-carrier protein] <=> 3-Oxotetradecanoyl-[acp] + CO2 + Acyl-carrier protein (R04726, EC 2.3.1.179). Catalysed by 3-oxoacyl-[acyl-carrier-protein] synthase II: fabF.
(22) 3-Oxotetradecanoyl-[acp] <=> (3R)-3-Hydroxytetradecanoyl-[acyl-carrier protein]. (3R)-3-Hydroxytetradecanoyl-[acyl-carrier protein] + NADP+ <=> 3-Oxotetradecanoyl-[acp] + NADPH + H+ (R04566, EC 1.1.1.100). Catalysed by 3-oxoacyl-[acyl-carrier protein] reductase: D558_1156, D558_2820, D558_3809.
(23) (3R)-3-Hydroxytetradecanoyl-[acyl-carrier protein] <=> trans-Tetradec-2-enoyl-[acp]. (3R)-3-Hydroxytetradecanoyl-[acyl-carrier protein] <=> trans-Tetradec-2-enoyl-[acp] + H2O (R04568, EC 4.2.1.59). Catalysed by 3-hydroxyacyl-[acyl-carrier-protein] dehydratase: fabZ.
(24) trans-Tetradec-2-enoyl-[acp] <=> Tetradecanoyl-[acp]. Tetradecanoyl-[acp] + NAD+ <=> trans-Tetradec-2-enoyl-[acp] + NADH + H+ (R04966, EC 1.3.1.9). Catalysed by enoyl-[acyl-carrier protein] reductase I: fabI, D558_3021. Alternatively: Tetradecanoyl-[acp] + NADP+ <=> trans-Tetradec-2-enoyl-[acp] + NADPH + H+ (R04967, EC 1.3.1.10). Catalysed by enoyl-[acyl-carrier protein] reductase I: fabI, D558_3021.
(25) Tetradecanoyl-[acp] + Malonyl-[acyl-carrier protein] => 3-Oxohexadecanoyl-[acp]. Tetradecanoyl-[acp] + Malonyl-[acyl-carrier protein] <=> 3-Oxohexadecanoyl-[acp] + CO2 + Acyl-carrier protein (R04968, EC 2.3.1.179). Catalysed by 3-oxoacyl-[acyl-carrier-protein] synthase II: fabF.
(26) 3-Oxohexadecanoyl-[acp] <=> (3R)-3-Hydroxypalmitoyl-[acyl-carrier protein]. (3R)-3-Hydroxypalmitoyl-[acyl-carrier protein] + NADP+ <=> 3-Oxohexadecanoyl-[acp] + NADPH + H+ (R04543, EC 1.1.1.100). Catalysed by 3-oxoacyl-[acyl-carrier protein] reductase: D558_1156, D558_2820, D558_3809.
(27) (3R)-3-Hydroxypalmitoyl-[acyl-carrier protein] <=> trans-Hexadec-2-enoyl-[acp]. (3R)-3-Hydroxypalmitoyl-[acyl-carrier protein] <=> trans-Hexadec-2-enoyl-[acp] + H2O (R04544, EC 4.2.1.59). Catalysed by 3-hydroxyacyl-[acyl-carrier-protein] dehydratase: fabZ.
(28) trans-Hexadec-2-enoyl-[acp] <=> Hexadecanoyl-[acp]. Hexadecanoyl-[acp] + NAD+ <=> trans-Hexadec-2-enoyl-[acp] + NADH + H+ (R04969, EC 1.3.1.9). Catalysed by enoyl-[acyl-carrier protein] reductase I: fabI, D558_3021. Alternatively: Hexadecanoyl-[acp] + NADP+ <=> trans-Hexadec-2-enoyl-[acp] + NADPH + H+ (R04970, EC 1.3.1.10). Catalysed by enoyl-[acyl-carrier protein] reductase I: fabI, D558_3021.

Fatty acid biosynthesis, initiation (module M00082, complete in this genome)
(1) Acetyl-CoA <=> Malonyl-CoA. ATP + Acetyl-CoA + HCO3- <=> ADP + Orthophosphate + Malonyl-CoA (R00742, EC 6.4.1.2). Catalysed by acetyl-CoA carboxylase, biotin carboxylase subunit: accC (D558_1966); acetyl-CoA carboxylase carboxyl transferase subunit alpha: accA (D558_0063); acetyl-CoA carboxylase carboxyl transferase subunit beta: accD (D558_2270); acetyl-CoA carboxylase biotin carboxyl carrier protein: accB (D558_1965).
(2) Malonyl-CoA => Malonyl-[acyl-carrier protein]. Malonyl-CoA + Acyl-carrier protein <=> CoA + Malonyl-[acyl-carrier protein] (R01626, EC 2.3.1.39). Catalysed by [acyl-carrier-protein] S-malonyltransferase: fabD (D558_2287).
(3) From the substrate of step 1: Acetyl-CoA => Acetyl-[acyl-carrier protein]. Reaction R01624.
(4) Acetyl-[acyl-carrier protein] + Malonyl-[acyl-carrier protein] => Acetoacetyl-[acp]. Reaction R04355 (fabF), as in step 1 of module M00083.
Alternative to steps 3-4: Acetyl-CoA + Malonyl-[acyl-carrier protein] => Acetoacetyl-[acp]. Acetyl-CoA + Malonyl-[acyl-carrier protein] <=> Acetoacetyl-[acp] + CoA + CO2 (R10707, EC 2.3.1.180). Catalysed by 3-oxoacyl-[acyl-carrier-protein] synthase III: D558_1860, fabH (D558_2286).

Further reactions
Hexadecanoic acid => Palmitoyl-CoA. ATP + Hexadecanoic acid + CoA <=> AMP + Palmitoyl-CoA + Diphosphate (R01280, EC 6.2.1.3). Catalysed by long-chain-fatty-acid---CoA ligase: D558_0655, D558_1202, fadD (D558_2784).
Acyl-[acyl-carrier protein] + Malonyl-[acyl-carrier protein] => 3-Oxoacyl-[acyl-carrier protein]. Acyl-[acyl-carrier protein] + Malonyl-[acyl-carrier protein] <=> 3-Oxoacyl-[acyl-carrier protein] + CO2 + Acyl-carrier protein (R02768, EC 2.3.1.179). Catalysed by 3-oxoacyl-[acyl-carrier-protein] synthase II: fabF.
3-Oxoacyl-[acyl-carrier protein] <=> (3R)-3-Hydroxyacyl-[acyl-carrier protein]. (3R)-3-Hydroxyacyl-[acyl-carrier protein] + NADP+ <=> 3-Oxoacyl-[acyl-carrier protein] + NADPH + H+ (R02767, EC 1.1.1.100). Catalysed by 3-oxoacyl-[acyl-carrier protein] reductase: D558_1156, D558_2820, D558_3809.
(3R)-3-Hydroxyacyl-[acyl-carrier protein] <=> trans-2,3-Dehydroacyl-[acyl-carrier protein]. (3R)-3-Hydroxyacyl-[acyl-carrier protein] <=> trans-2,3-Dehydroacyl-[acyl-carrier protein] + H2O (R10208, EC 4.2.1.59). Catalysed by 3-hydroxyacyl-[acyl-carrier-protein] dehydratase: fabZ.
trans-2,3-Dehydroacyl-[acyl-carrier protein] <=> Acyl-[acyl-carrier protein]. Acyl-[acyl-carrier protein] + NAD+ <=> trans-2,3-Dehydroacyl-[acyl-carrier protein] + NADH + H+ (R01403, EC 1.3.1.9). Catalysed by enoyl-[acyl-carrier protein] reductase I: fabI, D558_3021.
trans-2,3-Dehydroacyl-[acyl-carrier protein] <=> Acyl-[acyl-carrier protein]. Acyl-[acyl-carrier protein] + NADP+ <=> trans-2,3-Dehydroacyl-[acyl-carrier protein] + NADPH + H+ (R01404, EC 1.3.1.10). Catalysed by enoyl-[acyl-carrier protein] reductase I: fabI, D558_3021.
Hexadecanoyl-[acp] + Malonyl-[acyl-carrier protein] => 3-Oxostearoyl-[acp]. Hexadecanoyl-[acp] + Malonyl-[acyl-carrier protein] <=> 3-Oxostearoyl-[acp] + Acyl-carrier protein + CO2 (R07762, EC 2.3.1.179). Catalysed by 3-oxoacyl-[acyl-carrier-protein] synthase II: fabF.
3-Oxostearoyl-[acp] <=> (3R)-3-Hydroxyoctadecanoyl-[acyl-carrier protein]. 3-Oxostearoyl-[acp] + NADPH + H+ <=> (3R)-3-Hydroxyoctadecanoyl-[acyl-carrier protein] + NADP+ (R07763, EC 1.1.1.100). Catalysed by 3-oxoacyl-[acyl-carrier protein] reductase: D558_1156, D558_2820, D558_3809.
(3R)-3-Hydroxyoctadecanoyl-[acyl-carrier protein] <=> (2E)-Octadecenoyl-[acp]. (3R)-3-Hydroxyoctadecanoyl-[acyl-carrier protein] <=> (2E)-Octadecenoyl-[acp] + H2O (R07764, EC 2.3.1.-, 4.2.1.-). Catalysed by 3-hydroxyacyl-[acyl-carrier-protein] dehydratase: fabZ.
(2E)-Octadecenoyl-[acp] <=> Octadecanoyl-[acyl-carrier protein]. (2E)-Octadecenoyl-[acp] + NADH + H+ <=> Octadecanoyl-[acyl-carrier protein] + NAD+ (R07765, EC 1.3.1.9). Catalysed by enoyl-[acyl-carrier protein] reductase I: fabI, D558_3021.
Long-chain fatty acid => Long-chain acyl-CoA. ATP + Long-chain fatty acid + CoA <=> AMP + Diphosphate + Long-chain acyl-CoA (R00390, EC 6.2.1.3). Catalysed by long-chain-fatty-acid---CoA ligase: D558_0655, D558_1202, fadD.

Modules complete in this genome
beta-Oxidation, acyl-CoA synthesis (M00086)
Fatty acid biosynthesis, initiation (M00082)
Fatty acid biosynthesis, elongation (M00083)
